Tryptophan metabolism in Yarrowia lipolytica
Subsystem of v4.1.2 (Halion1/dFBA-Y.lipo), a genome-scale metabolic model of Yarrowia lipolytica. It holds 25 reactions and 24 genes.

- 2 acetyl-CoA => acetoacetyl-CoA + CoA in the cytoplasm. acetyl-CoA C-acetyltransferase (EC 2.3.1.9), encoded by YALI0B08536g or YALI0E11099g.
- 2 acetyl-CoA => acetoacetyl-CoA + CoA in the mitochondrion. acetyl-CoA C-acetyltransferase (EC 2.3.1.9), encoded by YALI0B08536g or YALI0E11099g.
- acetaldehyde + H2O + NAD => acetate + 2 H+ + NADH in the mitochondrion. aldehyde dehydrogenase (acetylaldehyde, NAD) (EC 1.2.1.5), encoded by YALI0C03025g or YALI0D07942g or YALI0E00264g or YALI0F04444g. PMID 15256563. Reaction included due to orthology with S. cerevisiae gene, added by getModelFromHomology
- acetaldehyde + H2O + NADP(+) => acetate + 2 H+ + NADPH in the mitochondrion. aldehyde dehydrogenase (acetylaldehyde, NADP) (EC 1.2.1.5), encoded by YALI0C03025g or YALI0D07942g or YALI0E00264g or YALI0F04444g. PMID 15256563. Reaction included due to orthology with S. cerevisiae gene, added by getModelFromHomology
- H2O + indol-3-ylacetaldehyde + NAD => 2 H+ + indole-3-acetate + NADH in the mitochondrion. aldehyde dehydrogenase (indole-3-acetaldehyde, NAD) (EC 1.2.1.5), encoded by YALI0C03025g or YALI0D07942g or YALI0E00264g or YALI0F04444g. Reaction included due to orthology with S. cerevisiae gene, added by getModelFromHomology
- H2O + indol-3-ylacetaldehyde + NADP(+) => 2 H+ + indole-3-acetate + NADPH in the mitochondrion. aldehyde dehydrogenase (indole-3-acetaldehyde, NADP) (EC 1.2.1.5), encoded by YALI0C03025g or YALI0D07942g or YALI0E00264g or YALI0F04444g. PMID 9675847. Reaction included due to orthology with S. cerevisiae gene, added by getModelFromHomology
- 4-aminobutanal + H2O + NAD => gamma-aminobutyrate + 2 H+ + NADH in the mitochondrion. Aminobutyraldehyde dehydrogenase (EC 1.2.1.5), encoded by YALI0C03025g or YALI0D07942g or YALI0E00264g or YALI0F04444g.
- 2 hydrogen peroxide => 2 H2O + oxygen in the cytoplasm. catalase (EC 1.11.1.6), encoded by YALI0E34265g or YALI0E34749g or YALI0F30987g. PMID 3536508.
- 2 hydrogen peroxide => 2 H2O + oxygen in the peroxisome. catalase (EC 1.11.1.6), encoded by YALI0E34265g or YALI0E34749g or YALI0F30987g. PMID 9931255.
- L-tryptophan + oxygen => N-formyl-L-kynurenine in the cytoplasm. L-tryptophan:oxygen 2,3-oxidoreductase (decyclizing) (EC 1.13.11.52), encoded by YALI0F26455g. PMID 12062417. Reaction included due to orthology and bidirectional BLAST with S. cerevisiae gene, added by getModelFromHomology
- H2O + N-formyl-L-kynurenine => formate + H+ + L-kynurenine in the cytoplasm. N-formyl-L-kynurenine amidohydrolase (EC 3.5.1.9), encoded by YALI0C06732g or YALI0E03806g. PMID 18205391. Reaction included due to orthology with S. cerevisiae gene, added by getModelFromHomology
- H2O + L-kynurenine => anthranilate + H+ + L-alanine in the cytoplasm. kynureninase (EC 3.7.1.3), encoded by YALI0B22902g. PMID 12062417. Reaction included due to orthology and bidirectional BLAST with S. cerevisiae gene, added by getModelFromHomology
- L-kynurenine + pyruvate <=> L-alanine + kynurenic acid in the cytoplasm. kynurenine aminotransferase (EC 2.6.1.7), encoded by YALI0E28787g. PMID 18205391. Reaction included due to orthology and bidirectional BLAST with S. cerevisiae gene, added by getModelFromHomology
- H+ + L-kynurenine + NADPH + oxygen => 3-hydroxy-L-kynurenine + H2O + NADP(+) in the cytoplasm. kynurenine 3-monooxygenase (EC 1.14.13.9), encoded by YALI0D09867g. PMID 12062417. Reaction included due to orthology and bidirectional BLAST with S. cerevisiae gene, added by getModelFromHomology
- 3-hydroxy-L-kynurenine + H2O => 3-hydroxyanthranilate + L-alanine in the cytoplasm. 3-hydroxy-L-kynurenine hydrolase (EC 3.7.1.3), encoded by YALI0B22902g. Reaction included due to orthology and bidirectional BLAST with S. cerevisiae gene, added by getModelFromHomology
- 3-hydroxyanthranilate + oxygen => 2-amino-3-carboxymuconate-6-semialdehyde + H+ in the cytoplasm. 3-hydroxyanthranilate 3,4-dioxygenase (EC 1.13.11.6), encoded by YALI0B02852g. PMID 9539135. Reaction included due to orthology with S. cerevisiae gene, added by getModelFromHomology
- acetaldehyde + H2O + NADP(+) => acetate + 2 H+ + NADPH in the cytoplasm. aldehyde dehydrogenase (acetaldehyde, NADP) (EC 1.2.1.4), encoded by YALI0C03025g or YALI0D07942g or YALI0E00264g or YALI0F04444g. PMID 15256563. Reaction included due to orthology with S. cerevisiae gene, added by getModelFromHomology
- H2O + indol-3-ylacetaldehyde + NADP(+) => 2 H+ + indole-3-acetate + NADPH in the cytoplasm. aldehyde dehydrogenase (indole-3-acetaldehyde, NADP) (EC 1.2.1.4), encoded by YALI0C03025g or YALI0D07942g or YALI0E00264g or YALI0F04444g. Reaction included due to orthology with S. cerevisiae gene, added by getModelFromHomology
- 2-oxoadipic acid + L-glutamate <=> 2-oxoglutarate + L-2-aminoadipate in the cytoplasm. 2-aminoadipate transaminase (EC 2.6.1.39, 2.6.1.57, 2.6.1.7), encoded by YALI0E08360g or YALI0E20977g or YALI0E28787g. PMID 10714900, 19342587. Reaction included due to orthology and bidirectional BLAST with S. cerevisiae gene, added by getModelFromHomology
- 2-oxoglutarate + L-phenylalanine <=> keto-phenylpyruvate + L-glutamate in the cytoplasm. phenylalanine transaminase (EC 2.6.1.39, 2.6.1.57), encoded by YALI0E20977g. PMID 9491082, 9491083. Reaction included due to orthology and bidirectional BLAST with S. cerevisiae gene, added by getModelFromHomology
- 3-(4-hydroxyphenyl)pyruvate + L-glutamate <=> 2-oxoglutarate + L-tyrosine in the cytoplasm. tyrosine transaminase (EC 2.6.1.39, 2.6.1.57), encoded by YALI0E20977g. PMID 9491082, 9491083. Reaction included due to orthology and bidirectional BLAST with S. cerevisiae gene, added by getModelFromHomology
- 2-oxoglutarate + L-tryptophan => indole-3-pyruvate + L-glutamate in the cytoplasm. tryptophan transaminase (EC 2.6.1.39, 2.6.1.57), encoded by YALI0E20977g. PMID 9491082, 9491083. Reaction included due to orthology and bidirectional BLAST with S. cerevisiae gene, added by getModelFromHomology
- dihydrolipoamide + NAD => H+ + lipoamide + NADH in the mitochondrion. glycine-cleavage complex (lipoamide) (EC 1.2.4.2, 1.4.4.2, 1.8.1.4, 2.1.2.10, 2.3.1.61), encoded by YALI0E00242g and YALI0F02849g and YALI0D20768g and YALI0A09856g. Reaction included due to orthology and bidirectional BLAST with S. cerevisiae gene, added by getModelFromHomology, manual curated grRules
- 2-oxoglutarate + H+ + lipoamide => CO2 + S(8)-succinyldihydrolipoamide in the mitochondrion. oxoglutarate dehydrogenase (lipoamide) (EC 1.2.4.2, 1.8.1.4, 2.3.1.61), encoded by YALI0E16929g and YALI0D20768g and YALI0E33517g. PMID 10224250. Reaction included due to bidirectional BLAST with S. cerevisiae gene, added by getModelFromHomology
- CoA + S(8)-succinyldihydrolipoamide => dihydrolipoamide + succinyl-CoA in the mitochondrion. oxoglutarate dehydrogenase (dihydrolipoamide S-succinyltransferase) (EC 1.2.4.2, 1.8.1.4, 2.3.1.61), encoded by YALI0E16929g and YALI0D20768g and YALI0E33517g. PMID 2178788. Reaction included due to bidirectional BLAST with S. cerevisiae gene, added by getModelFromHomology

Genes: YALI0E08360g, YALI0E20977g, YALI0E28787g, YALI0B22902g, YALI0B02852g, YALI0B08536g, YALI0E11099g, YALI0C03025g, YALI0D07942g, YALI0E00264g, YALI0F04444g, YALI0E34265g, YALI0E34749g, YALI0F30987g, YALI0E00242g, YALI0F02849g, YALI0D20768g, YALI0A09856g, YALI0D09867g, YALI0F26455g, YALI0C06732g, YALI0E03806g, YALI0E16929g, YALI0E33517g